O-Antigen repeat unit biosynthesis - Bifidobacterium longum subsp. longum BBMN68
KEGG pathway blb00542
Organism: Bifidobacterium longum subsp. longum BBMN68 (Prokaryotes > Bacteria > Actinomycetota > Bifidobacterium)
The steps and any description are KEGG's general ones. This genome's genes are matched to them by orthology.
Class: Metabolism > Glycan biosynthesis and metabolism

O-antigen is a repetitive glycan polymer synthesized as the most variable part in the lipopolysaccharide (LPS) biosynthesis (map00541). Structural diversity of O-antigen repeat units results from genetic diversity as summarized here for completely sequenced Escherichia coli genomes, many of which are for pathogenic strains.

Genes:
  rfe2 (BBMN68_1754): Rfe2 [K02851; EC 2.7.8.33, 2.7.8.35]
